Cardiolipin Biosynthesis CL(16:1(9Z)/18:3(9Z,12Z,15Z)/18:3(9Z,12Z,15Z)/20:1(11Z)) (SMP0098961, PW099984)

Organism: Drosophila melanogaster
Category: Metabolic

Reactions
1. NADH + Dihydroxyacetone phosphate + Hydrogen Ion => NAD + Glycerol 3-phosphate; catalyst: Glycerol-3-phosphate dehydrogenase [NAD(+)], cytoplasmic (Gpdh)
2. Palmitoleyl-CoA + Glycerol 3-phosphate => Coenzyme A + LPA(16:1(9Z)/0:0); catalyst: BcDNA.GH07066 (mino)
3. LPA(16:1(9Z)/0:0) + alpha-Linolenoyl-CoA => Coenzyme A + PA(16:1(9Z)/18:3(9Z,12Z,15Z)); catalyst: 1-acyl-sn-glycerol-3-phosphate acyltransferase (Agpat1)
4. Transport: PA(16:1(9Z)/18:3(9Z,12Z,15Z)) [Mitochondrial Outer Membrane] => PA(16:1(9Z)/18:3(9Z,12Z,15Z)) [Mitochondrial Inner Membrane]
5. PA(16:1(9Z)/18:3(9Z,12Z,15Z)) + Cytidine triphosphate => CDP-DG(16:1(9Z)/18:3(9Z,12Z,15Z)) + Pyrophosphate; catalyst: Phosphatidate cytidylyltransferase (CdsA-RA); EC 2.7.7.41
6. CDP-DG(16:1(9Z)/18:3(9Z,12Z,15Z)) + Glycerol 3-phosphate => Cytidine monophosphate + PGP(16:1(9Z)/18:3(9Z,12Z,15Z)); catalyst: CDP-diacylglycerol--glycerol-3-phosphate 3-phosphatidyltransferase (PL D); EC 2.7.8.5
7. Water + PGP(16:1(9Z)/18:3(9Z,12Z,15Z)) => PG(16:1(9Z)/18:3(9Z,12Z,15Z)) + Phosphate; catalyst: Phosphatidylglycerophosphatase and protein-tyrosine phosphatase 1 (PTPMT1)
8. PG(16:1(9Z)/18:3(9Z,12Z,15Z)) + CDP-DG(18:3(9Z,12Z,15Z)/20:1(11Z)) => Cytidine monophosphate + CL(16:1(9Z)/18:3(9Z,12Z,15Z)/18:3(9Z,12Z,15Z)/20:1(11Z)); catalyst: Probable cardiolipin synthase (CMP-forming) (CLS)

Linked pathways
Glycolysis via Dihydroxyacetone phosphate

Proteins
Phosphatidate cytidylyltransferase (CdsA-RA, B6IDT4); BcDNA.GH07066 (mino, Q9Y137); 1-acyl-sn-glycerol-3-phosphate acyltransferase (Agpat1, Q9VYJ4); Glycerol-3-phosphate dehydrogenase [NAD(+)], cytoplasmic (Gpdh, Q9VML0); CDP-diacylglycerol--glycerol-3-phosphate 3-phosphatidyltransferase (PL D, Q9VE36); Phosphatidylglycerophosphatase and protein-tyrosine phosphatase 1 (PTPMT1, Q9VCI6); Probable cardiolipin synthase (CMP-forming) (CLS, Q9VBN4)

Metabolites
CDP-DG(16:1(9Z)/18:3(9Z,12Z,15Z)); CDP-DG(18:3(9Z,12Z,15Z)/20:1(11Z)); CL(16:1(9Z)/18:3(9Z,12Z,15Z)/18:3(9Z,12Z,15Z)/20:1(11Z)); Coenzyme A; Cytidine monophosphate; Cytidine triphosphate; Dihydroxyacetone phosphate; Glycerol 3-phosphate; Hydrogen Ion; LPA(16:1(9Z)/0:0); NAD; NADH; PA(16:1(9Z)/18:3(9Z,12Z,15Z)); PG(16:1(9Z)/18:3(9Z,12Z,15Z)); PGP(16:1(9Z)/18:3(9Z,12Z,15Z)); Palmitoleyl-CoA; Phosphate; Pyrophosphate; Water; alpha-Linolenoyl-CoA

Description
Cardiolipin (CL) is an important component of the inner mitochondrial membrane where it constitutes about 20% of the total lipid composition. It is essential for the optimal function of numerous enzymes that are involved in mitochondrial energy metabolism (Wikipedia). Cardiolipin biosynthesis occurs mainly in the mitochondria, but there also exists an alternative synthesis route for CDP-diacylglycerol that takes place in the endoplasmic reticulum. This second route may supplement this pathway. All membrane-localized enzymes are coloured dark green in the image. First, dihydroxyacetone phosphate (or glycerone phosphate) from glycolysis is used by the cytosolic enzyme glycerol-3-phosphate dehydrogenase [NAD(+)] to synthesize sn-glycerol 3-phosphate. Second, the mitochondrial outer membrane enzyme glycerol-3-phosphate acyltransferase esterifies an acyl-group to the sn-1 position of sn-glycerol 3-phosphate to form 1-acyl-sn-glycerol 3-phosphate (lysophosphatidic acid or LPA). Third, the enzyme 1-acyl-sn-glycerol-3-phosphate acyltransferase converts LPA into phosphatidic acid (PA or 1,2-diacyl-sn-glycerol 3-phosphate) by esterifying an acyl-group to the sn-2 position of the glycerol backbone. PA is then transferred to the inner mitochondrial membrane to continue cardiolipin synthesis. Fourth, magnesium-dependent phosphatidate cytidylyltransferase catalyzes the conversion of PA into CDP-diacylglycerol. Fifth, CDP-diacylglycerol--glycerol-3-phosphate 3-phosphatidyltransferase synthesizes phosphatidylglycerophosphate (PGP). Sixth, phosphatidylglycerophosphatase and protein-tyrosine phosphatase dephosphorylates PGP to form phosphatidylglycerol (PG). Last, cardiolipin synthase catalyzes the synthesis of cardiolipin by transferring a phosphatidyl group from a second CDP-diacylglycerol to PG. It requires a divalent metal cation cofactor.